Phosphatidylcholine Biosynthesis PC(22:1(13Z)/18:3(6Z,9Z,12Z)) (SMP0150348, PW152017)

Organism: Bos taurus
Category: Metabolite Pathway / Metabolic
Propagated by homology from SMP0014833

Description
Phosphatidylcholines (PC) are a class of phospholipids that incorporate a phosphocholine headgroup into a diacylglycerol backbone. They are the most abundant phospholipid in eukaryotic cell membranes and has both structural and signalling roles. In eukaryotes, there exist two phosphatidylcholine biosynthesis pathways: the Kennedy pathway and the methylation pathway. The Kennedy pathway begins with the direct phosphorylation of free choline into phosphocholine followed by conversion into CDP-choline and subsequently phosphatidylcholine. It is the major synthesis route in animals. The methylation pathway involves the 3 successive methylations of phosphatidylethanolamine to form phosphatidylcholine. The first reaction of the Kennedy pathway involves the cytosol-localized enzyme choline/ethanolamine kinase catalyzing the conversion of choline into phosphocholine. Second, choline-phosphate cytidylyltransferase, localized to the endoplasmic reticulum membrane, catalyzes the conversion of phosphocholine to CDP-choline. Last, choline/ethanolaminephosphotransferase catalyzes phosphatidylcholine biosynthesis from CDP-choline. It requires either magnesium or manganese ions as cofactors. A parallel Kennedy pathway forms phosphatidylethanolamine from ethanolamine - the only difference being a different enzyme, ethanolamine-phosphate cytidylyltransferase, catalyzing the second step. Phosphatidylethanolamine is also synthesized from phosphatidylserine in the mitochondrial membrane by phosphatidylserine decarboxylase. Phosphatidylethanolamine funnels into the methylation pathway in which phosphatidylethanolamine N-methyltransferase (PEMT) then catalyzes three sequential N-methylation steps to convert phosphatidylethanolamine to phosphatidylcholine. PEMT uses S-adenosyl-L-methionine as a methyl donor.

Reactions among these elements
1. Ethanolamine + Adenosine triphosphate => O-Phosphoethanolamine + Adenosine diphosphate + Hydrogen Ion; catalysed by Choline/ethanolamine kinase
2. Cytidine triphosphate + O-Phosphoethanolamine => Pyrophosphate + CDP-ethanolamine; catalysed by Ethanolamine-phosphate cytidylyltransferase (PCYT2)
3. CDP-ethanolamine + DG(22:1(13Z)/18:3(6Z,9Z,12Z)/0:0) => Cytidine monophosphate + PE(22:1(13Z)/18:3(6Z,9Z,12Z)); catalysed by Choline/ethanolaminephosphotransferase
4. S-Adenosylmethionine + PE(22:1(13Z)/18:3(6Z,9Z,12Z)) => S-Adenosylhomocysteine + PE-NMe(22:1(13Z)/18:3(6Z,9Z,12Z)); catalysed by Phosphatidylethanolamine N-methyltransferase
5. PE-NMe(22:1(13Z)/18:3(6Z,9Z,12Z)) + S-Adenosylmethionine => PE-NMe2(22:1(13Z)/18:3(6Z,9Z,12Z)) + S-Adenosylhomocysteine; catalysed by Phosphatidylethanolamine N-methyltransferase
6. S-Adenosylmethionine + PE-NMe2(22:1(13Z)/18:3(6Z,9Z,12Z)) => S-Adenosylhomocysteine + PC(22:1(13Z)/18:3(6Z,9Z,12Z)); catalysed by Phosphatidylethanolamine N-methyltransferase
7. Choline + Adenosine triphosphate => Phosphorylcholine + Adenosine diphosphate; catalysed by Choline/ethanolamine kinase
8. Phosphorylcholine + Cytidine triphosphate + Hydrogen Ion => CDP-Choline + Pyrophosphate; catalysed by Choline-phosphate cytidylyltransferase (PCYT2)
9. CDP-Choline + DG(22:1(13Z)/18:3(6Z,9Z,12Z)/0:0) => Cytidine monophosphate + Hydrogen Ion + PC(22:1(13Z)/18:3(6Z,9Z,12Z)); catalysed by Choline/ethanolaminephosphotransferase
10. Phosphorylcholine => CDP-Choline; catalysed by Choline-phosphate cytidylyltransferase A (PCYT2)
11. PS(22:1(13Z)/18:3(6Z,9Z,12Z)) => PE(22:1(13Z)/18:3(6Z,9Z,12Z)) + Carbon dioxide; catalysed by Phosphatidylserine decarboxylase

Proteins
Ethanolamine-phosphate cytidylyltransferase (PCYT2, Q5EA75); Phosphatidylethanolamine N-methyltransferase (PEMT, Q7YRH6); Choline-phosphate cytidylyltransferase; Choline/ethanolamine kinase; Choline/EthanolaminePhosphoTransferase

Genes in the diagram
CHKA, CHPT1

Metabolites
Adenosine diphosphate; Adenosine triphosphate; Carbon dioxide; CDP-Choline; CDP-ethanolamine; Choline; Cytidine monophosphate; Cytidine triphosphate; DG(22:1(13Z)/18:3(6Z,9Z,12Z)/0:0); Ethanolamine; Hydrogen Ion; O-Phosphoethanolamine; PC(22:1(13Z)/18:3(6Z,9Z,12Z)); PE(22:1(13Z)/18:3(6Z,9Z,12Z)); PE-NMe(22:1(13Z)/18:3(6Z,9Z,12Z)); PE-NMe2(22:1(13Z)/18:3(6Z,9Z,12Z)); Phosphorylcholine; PS(22:1(13Z)/18:3(6Z,9Z,12Z)); Pyrophosphate; S-Adenosylhomocysteine; S-Adenosylmethionine

References
PMID 16305752, PMID 19393038, PMID 6859873